Folate biosynthesis in Streptococcus sp. HSISM1
Subsystem of 1316408.3 (emmamglass/PATHGENN), a genome-scale metabolic model of Streptococcus sp. HSISM1. It holds 12 reactions and 10 genes.
The model file names no subsystems; reactions are grouped by the subsystem or pathway that their identifiers have in BiGG, VMH, KEGG or MetaCyc, so a group may be only a fragment of its pathway.
The model names genes by KEGG entries, such as scf:Spaf_0297. These are probably homologs, not this organism's own genes.

reaction | equation | compartment | EC | gene rule | PMID
rxn00302_c: Gtp 8,9-Hydrolase | H2O + GTP => Formamidopyrimidine nucleoside triphosphate + H+ | cytosol | 3.5.4.16 | scf:Spaf_0297 or fva:FV113G1_34140 | -
rxn03419_c: Formamidopyrimidine Nucleoside Triphosphate Amidohydrolase | H2O + Formamidopyrimidine nucleoside triphosphate <=> 2,5-Diaminopyrimidine nucleoside triphosphate + Formate + H+ | cytosol | 3.5.4.16 | scf:Spaf_0297 or fva:FV113G1_34140 | -
rxn03421_c: 2,5-Diaminopyrimidine Nucleoside Triphosphate Mutase | 2,5-Diaminopyrimidine nucleoside triphosphate <=> 2,5-Diamino-6-(5'-triphosphoryl-3',4'-trihydroxy-2'-oxopentyl)- amino-4-oxopyrimidine | cytosol | 3.5.4.16 | scf:Spaf_0297 or fva:FV113G1_34140 | -
rxn03174_c: 2-Amino-4-Hydroxy-6-(Erythro-1,2,3-Trihydroxypropyl) Dihydropteridine Triphosphate Hydrolase | 2,5-Diamino-6-(5'-triphosphoryl-3',4'-trihydroxy-2'-oxopentyl)- amino-4-oxopyrimidine => H2O + 7,8-Dihydroneopterin 3'-triphosphate | cytosol | 3.5.4.16 | scf:Spaf_0297 or fva:FV113G1_34140 | -
rxn03173_c: Dihydroneopterin triphosphate pyrophosphatase | 7,8-Dihydroneopterin 3'-triphosphate + H2O => Dihydroneopterin phosphate + PPi + H+ | cytosol | 3.6.1.-, 3.6.1.67 | mro:MROS_2603 or soi:I872_01805 or mpur:MARPU_13435 | -
rxn20499_c: Aminodeoxychorismate Synthase | L-Glutamine + Chorismate <=> ADC + L-Glutamate | cytosol | 2.6.1.85 | scf:Spaf_1765 | -
rxn19488_c: 7,8-dihydrofolate synthetase | Dihydropteroate + ATP + L-Glutamate => ADP + Phosphate + H+ + Dihydrofolate | cytosol | 6.3.2.12, 6.3.2.17 | scf:Spaf_0296 or scp:HMPREF0833_11396 | -
rxn19071_c: Aminodeoxychorismate Lyase | ADC => Pyruvate + H+ + ABEE | cytosol | 4.1.3.38 | scf:Spaf_1765 | -
rxn30380_c: (2-amino-4-hydroxy-7,8-dihydropteridin-6-yl)methyl-diphosphate:4-aminobenzoate 2-amino-4-hydroxydihydropteridine-6-methenyltransferase | ABEE + 2-Amino-4-hydroxy-6-hydroxymethyl-7-8-dihydropteridinediphosphate => PPi + Dihydropteroate | cytosol | 2.5.1.15 | scf:Spaf_0295 | -
rxn30369_c: 2-Amino-4-hydroxy-6-hydroxymethyl-7,8-dihydropteridine:4- | 6-hydroxymethyl dihydropterin + ABEE <=> H2O + Dihydropteroate | cytosol | 2.5.1.15 | scf:Spaf_0295 | -
rxn30368_c: Dihydroneopterin Aldolase | Dihydroneopterin <=> Glycolaldehyde + 6-hydroxymethyl dihydropterin | cytosol | 4.1.2.25 | scp:HMPREF0833_11668 | -
rxn30396_c: 2-amino-4-hydroxy-6-hydroxymethyldihydropteridine diphosphokinase | ATP + 6-hydroxymethyl dihydropterin <=> AMP + 2 H+ + 2-Amino-4-hydroxy-6-hydroxymethyl-7-8-dihydropteridinediphosphate | cytosol | 2.7.6.3 | scp:HMPREF0833_11668 | -

Genes: scf:Spaf_0296, scp:HMPREF0833_11396, mro:MROS_2603, soi:I872_01805, mpur:MARPU_13435, scf:Spaf_0297, fva:FV113G1_34140, scf:Spaf_0295, scf:Spaf_1765, scp:HMPREF0833_11668